Diacylglycerol O-acyltransferase (Diacylglycerol O-acyltransferase 1, DGAT1, UniProt O75907) (part 1 of 91)

Organism: Homo sapiens
EC: 2.3.1.20; 2.3.1.76

Reactions catalysed:
1,2-Diacyl-sn-glycerol + Long-chain fatty acyl-CoA  => Coenzyme A + Triglyceride
DG(16:0/16:0/0:0) + CoA3 => TG(16:0/16:0/16:0) + Coenzyme A
DG(10:0/10:0/0:0) + Decanoyl-CoA => TG(10:0/10:0/10:0)[iso] + Coenzyme A
DG(16:0/16:0/0:0) + Palmityl-CoA => TG(16:0/16:0/16:0) + Coenzyme A
DG(16:0/16:0/0:0) + Stearoyl-CoA => TG(16:0/16:0/18:0)[iso3] + Coenzyme A
DG(16:0/16:0/0:0) + Eicosanoyl-CoA => TG(16:0/16:0/20:0)[iso3] + Coenzyme A
DG(16:0/16:0/0:0) + Palmitoleyl-CoA => TG(16:0/16:0/16:1(9Z))[iso3] + Coenzyme A
DG(16:0/16:0/0:0) + Oleoyl-CoA => TG(16:0/16:0/18:1(9Z))[iso3] + Coenzyme A
DG(16:0/16:0/0:0) + Gondoyl-CoA => TG(16:0/16:0/20:1(11Z))[iso3] + Coenzyme A
DG(16:0/16:0/0:0) + Linoleoyl-CoA => TG(16:0/16:0/18:2(9Z,12Z))[iso3] + Coenzyme A
DG(16:0/16:0/0:0) + Arachidonyl-CoA => TG(16:0/16:0/20:4(5Z,8Z,11Z,14Z))[iso3] + Coenzyme A
DG(16:0/18:0/0:0) + Stearoyl-CoA => TG(16:0/18:0/18:0)[iso3] + Coenzyme A
DG(16:0/18:0/0:0) + Eicosanoyl-CoA => TG(16:0/18:0/20:0)[iso6] + Coenzyme A
DG(16:0/18:0/0:0) + Oleoyl-CoA => TG(16:0/18:0/18:1(9Z))[iso6] + Coenzyme A
DG(16:0/18:0/0:0) + Gondoyl-CoA => TG(16:0/18:0/20:1(11Z))[iso6] + Coenzyme A
DG(16:0/18:0/0:0) + Linoleoyl-CoA => TG(16:0/18:0/18:2(9Z,12Z))[iso6] + Coenzyme A
DG(16:0/18:0/0:0) + Arachidonyl-CoA => TG(16:0/18:0/20:4(5Z,8Z,11Z,14Z))[iso6] + Coenzyme A
DG(16:0/20:0/0:0) + Eicosanoyl-CoA => TG(16:0/20:0/20:0)[iso3] + Coenzyme A
DG(16:0/20:0/0:0) + Gondoyl-CoA => TG(16:0/20:0/20:1(11Z))[iso6] + Coenzyme A
DG(16:0/20:0/0:0) + Arachidonyl-CoA => TG(16:0/20:0/20:4(5Z,8Z,11Z,14Z))[iso6] + Coenzyme A
DG(16:0/16:1(9Z)/0:0) + Stearoyl-CoA => TG(16:0/16:1(9Z)/18:0)[iso6] + Coenzyme A
DG(16:0/16:1(9Z)/0:0) + Eicosanoyl-CoA => TG(16:0/16:1(9Z)/20:0)[iso6] + Coenzyme A
DG(16:0/16:1(9Z)/0:0) + Palmitoleyl-CoA => TG(16:0/16:1(9Z)/16:1(9Z))[iso3] + Coenzyme A
DG(16:0/16:1(9Z)/0:0) + Oleoyl-CoA => TG(16:0/16:1(9Z)/18:1(9Z))[iso6] + Coenzyme A
DG(16:0/16:1(9Z)/0:0) + Gondoyl-CoA => TG(16:0/16:1(9Z)/20:1(11Z))[iso6] + Coenzyme A
DG(16:0/16:1(9Z)/0:0) + Linoleoyl-CoA => TG(16:0/16:1(9Z)/18:2(9Z,12Z))[iso6] + Coenzyme A
DG(16:0/16:1(9Z)/0:0) + Arachidonyl-CoA => TG(16:0/16:1(9Z)/20:4(5Z,8Z,11Z,14Z))[iso6] + Coenzyme A
DG(16:0/18:1(9Z)/0:0) + Eicosanoyl-CoA => TG(16:0/18:1(9Z)/20:0)[iso6] + Coenzyme A
DG(16:0/18:1(9Z)/0:0) + Oleoyl-CoA => TG(16:0/18:1(9Z)/18:1(9Z))[iso3] + Coenzyme A
DG(16:0/18:1(9Z)/0:0) + Gondoyl-CoA => TG(16:0/18:1(9Z)/20:1(11Z))[iso6] + Coenzyme A
DG(16:0/18:1(9Z)/0:0) + Linoleoyl-CoA => TG(16:0/18:1(9Z)/18:2(9Z,12Z))[iso6] + Coenzyme A
DG(16:0/18:1(9Z)/0:0) + Arachidonyl-CoA => TG(16:0/18:1(9Z)/20:4(5Z,8Z,11Z,14Z))[iso6] + Coenzyme A
DG(16:0/20:1(11Z)/0:0) + Gondoyl-CoA => TG(16:0/20:1(11Z)/20:1(11Z))[iso3] + Coenzyme A
DG(16:0/20:1(11Z)/0:0) + Arachidonyl-CoA => TG(16:0/20:1(11Z)/20:4(5Z,8Z,11Z,14Z))[iso6] + Coenzyme A
DG(16:0/18:2(9Z,12Z)/0:0) + Eicosanoyl-CoA => TG(16:0/18:2(9Z,12Z)/20:0)[iso6] + Coenzyme A
DG(16:0/18:2(9Z,12Z)/0:0) + Gondoyl-CoA => TG(16:0/18:2(9Z,12Z)/20:1(11Z))[iso6] + Coenzyme A
DG(16:0/18:2(9Z,12Z)/0:0) + Linoleoyl-CoA => TG(16:0/18:2(9Z,12Z)/18:2(9Z,12Z))[iso3] + Coenzyme A
DG(16:0/18:2(9Z,12Z)/0:0) + Arachidonyl-CoA => TG(16:0/18:2(9Z,12Z)/20:4(5Z,8Z,11Z,14Z))[iso6] + Coenzyme A
DG(16:0/20:4(5Z,8Z,11Z,14Z)/0:0) + Arachidonyl-CoA => TG(16:0/20:4(5Z,8Z,11Z,14Z)/20:4(5Z,8Z,11Z,14Z))[iso3] + Coenzyme A
DG(18:0/18:0/0:0) + Stearoyl-CoA => TG(18:0/18:0/18:0) + Coenzyme A
DG(18:0/18:0/0:0) + Eicosanoyl-CoA => TG(18:0/18:0/20:0)[iso3] + Coenzyme A
DG(18:0/18:0/0:0) + Oleoyl-CoA => TG(18:0/18:0/18:1(9Z))[iso3] + Coenzyme A
DG(18:0/18:0/0:0) + Gondoyl-CoA => TG(18:0/18:0/20:1(11Z))[iso3] + Coenzyme A
DG(18:0/18:0/0:0) + Linoleoyl-CoA => TG(18:0/18:0/18:2(9Z,12Z))[iso3] + Coenzyme A
DG(18:0/18:0/0:0) + Arachidonyl-CoA => TG(18:0/18:0/20:4(5Z,8Z,11Z,14Z))[iso3] + Coenzyme A
DG(18:0/20:0/0:0) + Eicosanoyl-CoA => TG(18:0/20:0/20:0)[iso3] + Coenzyme A
DG(18:0/20:0/0:0) + Gondoyl-CoA => TG(18:0/20:0/20:1(11Z))[iso6] + Coenzyme A
DG(18:0/20:0/0:0) + Arachidonyl-CoA => TG(18:0/20:0/20:4(5Z,8Z,11Z,14Z))[iso6] + Coenzyme A
DG(18:0/18:1(9Z)/0:0) + Eicosanoyl-CoA => TG(18:0/18:1(9Z)/20:0)[iso6] + Coenzyme A
DG(18:0/18:1(9Z)/0:0) + Oleoyl-CoA => TG(18:0/18:1(9Z)/18:1(9Z))[iso3] + Coenzyme A
DG(18:0/18:1(9Z)/0:0) + Gondoyl-CoA => TG(18:0/18:1(9Z)/20:1(11Z))[iso6] + Coenzyme A
DG(18:0/18:1(9Z)/0:0) + Linoleoyl-CoA => TG(18:0/18:1(9Z)/18:2(9Z,12Z))[iso6] + Coenzyme A
DG(18:0/18:1(9Z)/0:0) + Arachidonyl-CoA => TG(18:0/18:1(9Z)/20:4(5Z,8Z,11Z,14Z))[iso6] + Coenzyme A
DG(18:0/20:1(11Z)/0:0) + Gondoyl-CoA => TG(18:0/20:1(11Z)/20:1(11Z))[iso3] + Coenzyme A
DG(18:0/20:1(11Z)/0:0) + Arachidonyl-CoA => TG(18:0/20:1(11Z)/20:4(5Z,8Z,11Z,14Z))[iso6] + Coenzyme A
DG(18:0/18:2(9Z,12Z)/0:0) + Eicosanoyl-CoA => TG(18:0/18:2(9Z,12Z)/20:0)[iso6] + Coenzyme A
DG(18:0/18:2(9Z,12Z)/0:0) + Gondoyl-CoA => TG(18:0/18:2(9Z,12Z)/20:1(11Z))[iso6] + Coenzyme A
DG(18:0/18:2(9Z,12Z)/0:0) + Linoleoyl-CoA => TG(18:0/18:2(9Z,12Z)/18:2(9Z,12Z))[iso3] + Coenzyme A
DG(18:0/18:2(9Z,12Z)/0:0) + Arachidonyl-CoA => TG(18:0/18:2(9Z,12Z)/20:4(5Z,8Z,11Z,14Z))[iso6] + Coenzyme A
DG(18:0/20:4(5Z,8Z,11Z,14Z)/0:0) + Arachidonyl-CoA => TG(18:0/20:4(5Z,8Z,11Z,14Z)/20:4(5Z,8Z,11Z,14Z))[iso3] + Coenzyme A
DG(20:0/20:0/0:0) + Eicosanoyl-CoA => TG(20:0/20:0/20:0) + Coenzyme A
DG(20:0/20:0/0:0) + Gondoyl-CoA => TG(20:0/20:0/20:1(11Z))[iso3] + Coenzyme A
DG(20:0/20:0/0:0) + Arachidonyl-CoA => TG(20:0/20:0/20:4(5Z,8Z,11Z,14Z))[iso3] + Coenzyme A
DG(20:0/20:1(11Z)/0:0) + Gondoyl-CoA => TG(20:0/20:1(11Z)/20:1(11Z))[iso3] + Coenzyme A
DG(20:0/20:1(11Z)/0:0) + Arachidonyl-CoA => TG(20:0/20:1(11Z)/20:4(5Z,8Z,11Z,14Z))[iso6] + Coenzyme A
DG(20:0/20:4(5Z,8Z,11Z,14Z)/0:0) + Arachidonyl-CoA => TG(20:0/20:4(5Z,8Z,11Z,14Z)/20:4(5Z,8Z,11Z,14Z))[iso3] + Coenzyme A
DG(16:1(9Z)/18:0/0:0) + Stearoyl-CoA => TG(16:1(9Z)/18:0/18:0)[iso3] + Coenzyme A
DG(16:1(9Z)/18:0/0:0) + Eicosanoyl-CoA => TG(16:1(9Z)/18:0/20:0)[iso6] + Coenzyme A
DG(16:1(9Z)/18:0/0:0) + Oleoyl-CoA => TG(16:1(9Z)/18:0/18:1(9Z))[iso6] + Coenzyme A
DG(16:1(9Z)/18:0/0:0) + Gondoyl-CoA => TG(16:1(9Z)/18:0/20:1(11Z))[iso6] + Coenzyme A
DG(16:1(9Z)/18:0/0:0) + Linoleoyl-CoA => TG(16:1(9Z)/18:0/18:2(9Z,12Z))[iso6] + Coenzyme A
DG(16:1(9Z)/18:0/0:0) + Arachidonyl-CoA => TG(16:1(9Z)/18:0/20:4(5Z,8Z,11Z,14Z))[iso6] + Coenzyme A
DG(16:1(9Z)/20:0/0:0) + Eicosanoyl-CoA => TG(16:1(9Z)/20:0/20:0)[iso3] + Coenzyme A
DG(16:1(9Z)/20:0/0:0) + Gondoyl-CoA => TG(16:1(9Z)/20:0/20:1(11Z))[iso6] + Coenzyme A
DG(16:1(9Z)/20:0/0:0) + Arachidonyl-CoA => TG(16:1(9Z)/20:0/20:4(5Z,8Z,11Z,14Z))[iso6] + Coenzyme A
DG(16:1(9Z)/16:1(9Z)/0:0) + Stearoyl-CoA => TG(16:1(9Z)/16:1(9Z)/18:0)[iso3] + Coenzyme A
DG(16:1(9Z)/16:1(9Z)/0:0) + Eicosanoyl-CoA => TG(16:1(9Z)/16:1(9Z)/20:0)[iso3] + Coenzyme A
DG(16:1(9Z)/16:1(9Z)/0:0) + Palmitoleyl-CoA => TG(16:1(9Z)/16:1(9Z)/16:1(9Z))[iso]  + Coenzyme A
DG(16:1(9Z)/16:1(9Z)/0:0) + Oleoyl-CoA => TG(16:1(9Z)/16:1(9Z)/18:1(9Z))[iso3] + Coenzyme A
DG(16:1(9Z)/16:1(9Z)/0:0) + Gondoyl-CoA => TG(16:1(9Z)/16:1(9Z)/20:1(11Z))[iso3] + Coenzyme A
DG(16:1(9Z)/16:1(9Z)/0:0) + Linoleoyl-CoA => TG(16:1(9Z)/16:1(9Z)/18:2(9Z,12Z))[iso3] + Coenzyme A
DG(16:1(9Z)/16:1(9Z)/0:0) + Arachidonyl-CoA => TG(16:1(9Z)/16:1(9Z)/20:4(5Z,8Z,11Z,14Z))[iso3] + Coenzyme A
DG(16:1(9Z)/18:1(9Z)/0:0) + Eicosanoyl-CoA => TG(16:1(9Z)/18:1(9Z)/20:0)[iso6] + Coenzyme A
DG(16:1(9Z)/18:1(9Z)/0:0) + Oleoyl-CoA => TG(16:1(9Z)/18:1(9Z)/18:1(9Z))[iso3] + Coenzyme A
DG(16:1(9Z)/18:1(9Z)/0:0) + Gondoyl-CoA => TG(16:1(9Z)/18:1(9Z)/20:1(11Z))[iso6] + Coenzyme A
DG(16:1(9Z)/18:1(9Z)/0:0) + Linoleoyl-CoA => TG(16:1(9Z)/18:1(9Z)/18:2(9Z,12Z))[iso6] + Coenzyme A
DG(16:1(9Z)/18:1(9Z)/0:0) + Arachidonyl-CoA => TG(16:1(9Z)/18:1(9Z)/20:4(5Z,8Z,11Z,14Z))[iso6] + Coenzyme A
DG(16:1(9Z)/20:1(11Z)/0:0) + Gondoyl-CoA => TG(16:1(9Z)/20:1(11Z)/20:1(11Z))[iso3] + Coenzyme A
DG(16:1(9Z)/20:1(11Z)/0:0) + Arachidonyl-CoA => TG(16:1(9Z)/20:1(11Z)/20:4(5Z,8Z,11Z,14Z))[iso6] + Coenzyme A
DG(16:1(9Z)/18:2(9Z,12Z)/0:0) + Eicosanoyl-CoA => TG(16:1(9Z)/18:2(9Z,12Z)/20:0)[iso6] + Coenzyme A
DG(16:1(9Z)/18:2(9Z,12Z)/0:0) + Gondoyl-CoA => TG(16:1(9Z)/18:2(9Z,12Z)/20:1(11Z))[iso6] + Coenzyme A
DG(16:1(9Z)/18:2(9Z,12Z)/0:0) + Linoleoyl-CoA => TG(16:1(9Z)/18:2(9Z,12Z)/18:2(9Z,12Z))[iso3] + Coenzyme A
DG(16:1(9Z)/18:2(9Z,12Z)/0:0) + Arachidonyl-CoA => TG(16:1(9Z)/18:2(9Z,12Z)/20:4(5Z,8Z,11Z,14Z))[iso6] + Coenzyme A
DG(16:1(9Z)/20:4(5Z,8Z,11Z,14Z)/0:0) + Arachidonyl-CoA => TG(16:1(9Z)/20:4(5Z,8Z,11Z,14Z)/20:4(5Z,8Z,11Z,14Z))[iso3] + Coenzyme A
DG(18:1(9Z)/20:0/0:0) + Eicosanoyl-CoA => TG(18:1(9Z)/20:0/20:0)[iso3] + Coenzyme A
DG(18:1(9Z)/20:0/0:0) + Gondoyl-CoA => TG(18:1(9Z)/20:0/20:1(11Z))[iso6] + Coenzyme A
DG(18:1(9Z)/20:0/0:0) + Arachidonyl-CoA => TG(18:1(9Z)/20:0/20:4(5Z,8Z,11Z,14Z))[iso6] + Coenzyme A
DG(18:1(9Z)/18:1(9Z)/0:0) + Eicosanoyl-CoA => TG(18:1(9Z)/18:1(9Z)/20:0)[iso3] + Coenzyme A
DG(18:1(9Z)/18:1(9Z)/0:0) + Oleoyl-CoA => TG(18:1(9Z)/18:1(9Z)/18:1(9Z))[iso] + Coenzyme A
DG(18:1(9Z)/18:1(9Z)/0:0) + Gondoyl-CoA => TG(18:1(9Z)/18:1(9Z)/20:1(11Z))[iso3] + Coenzyme A
DG(18:1(9Z)/18:1(9Z)/0:0) + Linoleoyl-CoA => TG(18:1(9Z)/18:1(9Z)/18:2(9Z,12Z))[iso3] + Coenzyme A
DG(18:1(9Z)/18:1(9Z)/0:0) + Arachidonyl-CoA => TG(18:1(9Z)/18:1(9Z)/20:4(5Z,8Z,11Z,14Z))[iso3] + Coenzyme A
DG(18:1(9Z)/20:1(11Z)/0:0) + Gondoyl-CoA => TG(18:1(9Z)/20:1(11Z)/20:1(11Z))[iso3] + Coenzyme A
DG(18:1(9Z)/20:1(11Z)/0:0) + Arachidonyl-CoA => TG(18:1(9Z)/20:1(11Z)/20:4(5Z,8Z,11Z,14Z))[iso6] + Coenzyme A
DG(18:1(9Z)/18:2(9Z,12Z)/0:0) + Eicosanoyl-CoA => TG(18:1(9Z)/18:2(9Z,12Z)/20:0)[iso6] + Coenzyme A
DG(18:1(9Z)/18:2(9Z,12Z)/0:0) + Gondoyl-CoA => TG(18:1(9Z)/18:2(9Z,12Z)/20:1(11Z))[iso6] + Coenzyme A
DG(18:1(9Z)/18:2(9Z,12Z)/0:0) + Linoleoyl-CoA => TG(18:1(9Z)/18:2(9Z,12Z)/18:2(9Z,12Z))[iso3] + Coenzyme A
DG(18:1(9Z)/18:2(9Z,12Z)/0:0) + Arachidonyl-CoA => TG(18:1(9Z)/18:2(9Z,12Z)/20:4(5Z,8Z,11Z,14Z))[iso6] + Coenzyme A
DG(18:1(9Z)/20:4(5Z,8Z,11Z,14Z)/0:0) + Arachidonyl-CoA => TG(18:1(9Z)/20:4(5Z,8Z,11Z,14Z)/20:4(5Z,8Z,11Z,14Z))[iso3] + Coenzyme A
DG(20:1(11Z)/20:1(11Z)/0:0) + Gondoyl-CoA => TG(20:1(11Z)/20:1(11Z)/20:1(11Z)) + Coenzyme A
DG(20:1(11Z)/20:1(11Z)/0:0) + Arachidonyl-CoA => TG(20:1(11Z)/20:1(11Z)/20:4(5Z,8Z,11Z,14Z))[iso3] + Coenzyme A
DG(20:1(11Z)/20:4(5Z,8Z,11Z,14Z)/0:0) + Arachidonyl-CoA => TG(20:1(11Z)/20:4(5Z,8Z,11Z,14Z)/20:4(5Z,8Z,11Z,14Z))[iso3] + Coenzyme A
DG(18:2(9Z,12Z)/20:0/0:0) + Eicosanoyl-CoA => TG(18:2(9Z,12Z)/20:0/20:0)[iso3] + Coenzyme A
DG(18:2(9Z,12Z)/20:0/0:0) + Gondoyl-CoA => TG(18:2(9Z,12Z)/20:0/20:1(11Z))[iso6] + Coenzyme A
DG(18:2(9Z,12Z)/20:0/0:0) + Arachidonyl-CoA => TG(18:2(9Z,12Z)/20:0/20:4(5Z,8Z,11Z,14Z))[iso6] + Coenzyme A
DG(18:2(9Z,12Z)/20:1(11Z)/0:0) + Gondoyl-CoA => TG(18:2(9Z,12Z)/20:1(11Z)/20:1(11Z))[iso3] + Coenzyme A
DG(18:2(9Z,12Z)/20:1(11Z)/0:0) + Arachidonyl-CoA => TG(18:2(9Z,12Z)/20:1(11Z)/20:4(5Z,8Z,11Z,14Z))[iso6] + Coenzyme A
DG(18:2(9Z,12Z)/18:2(9Z,12Z)/0:0) + Eicosanoyl-CoA => TG(18:2(9Z,12Z)/18:2(9Z,12Z)/20:0)[iso3] + Coenzyme A
DG(18:2(9Z,12Z)/18:2(9Z,12Z)/0:0) + Gondoyl-CoA => TG(18:2(9Z,12Z)/18:2(9Z,12Z)/20:1(11Z))[iso3] + Coenzyme A
DG(18:2(9Z,12Z)/18:2(9Z,12Z)/0:0) + Linoleoyl-CoA => TG(18:2(9Z,12Z)/18:2(9Z,12Z)/18:2(9Z,12Z)) + Coenzyme A
DG(18:2(9Z,12Z)/18:2(9Z,12Z)/0:0) + Arachidonyl-CoA => TG(18:2(9Z,12Z)/18:2(9Z,12Z)/20:4(5Z,8Z,11Z,14Z))[iso3] + Coenzyme A
DG(18:2(9Z,12Z)/20:4(5Z,8Z,11Z,14Z)/0:0) + Arachidonyl-CoA => TG(18:2(9Z,12Z)/20:4(5Z,8Z,11Z,14Z)/20:4(5Z,8Z,11Z,14Z))[iso3] + Coenzyme A
DG(20:4(5Z,8Z,11Z,14Z)/20:4(5Z,8Z,11Z,14Z)/0:0) + Arachidonyl-CoA => TG(20:4(5Z,8Z,11Z,14Z)/20:4(5Z,8Z,11Z,14Z)/20:4(5Z,8Z,11Z,14Z)) + Coenzyme A
DG(16:0/14:0/0:0) + Palmityl-CoA => TG(16:0/14:0/16:0)[iso3] + Coenzyme A
DG(16:0/14:0/0:0) + Palmitoleyl-CoA => TG(16:0/14:0/16:1(9Z))[iso6] + Coenzyme A
DG(16:0/14:0/0:0) + Stearoyl-CoA => TG(16:0/14:0/18:0)[iso6] + Coenzyme A
DG(16:0/14:0/0:0) + Oleoyl-CoA => TG(16:0/14:0/18:1(9Z))[iso6] + Coenzyme A
DG(16:0/14:0/0:0) + Linoleoyl-CoA => TG(16:0/14:0/18:2(9Z,12Z))[iso6] + Coenzyme A
DG(16:0/16:0/0:0) + cis-Vaccenoyl-CoA => TG(16:0/16:0/18:1(11Z))[iso3] + Coenzyme A
DG(16:0/16:0/0:0) + α-Linolenoyl-CoA => TG(16:0/16:0/18:3(9Z,12Z,15Z))[iso3] + Coenzyme A
DG(16:0/16:0/0:0) + Docosahexaenoyl-CoA => TG(16:0/16:0/22:6(4Z,7Z,10Z,13Z,16Z,19Z))[iso3] + Coenzyme A
DG(16:1(9Z)/14:0/0:0) + Palmitoleyl-CoA => TG(16:1(9Z)/14:0/16:1(9Z))[iso3] + Coenzyme A
DG(16:1(9Z)/14:0/0:0) + cis-Vaccenoyl-CoA => TG(16:1(9Z)/14:0/18:1(11Z))[iso6] + Coenzyme A
DG(16:1(9Z)/14:0/0:0) + Oleoyl-CoA => TG(16:1(9Z)/14:0/18:1(9Z))[iso6] + Coenzyme A
DG(16:1(9Z)/14:0/0:0) + Linoleoyl-CoA => TG(16:1(9Z)/14:0/18:2(9Z,12Z))[iso6] + Coenzyme A
DG(16:1(9Z)/16:0/0:0) + cis-Vaccenoyl-CoA => TG(16:1(9Z)/16:0/18:1(11Z))[iso6] + Coenzyme A
DG(16:1(9Z)/16:0/0:0) + α-Linolenoyl-CoA => TG(16:1(9Z)/16:0/18:3(9Z,12Z,15Z))[iso6] + Coenzyme A
DG(16:1(9Z)/18:0/0:0) + cis-Vaccenoyl-CoA => TG(16:1(9Z)/18:0/18:1(11Z))[iso6] + Coenzyme A
DG(18:0/14:0/0:0) + Palmitoleyl-CoA => TG(18:0/14:0/16:1(9Z))[iso6] + Coenzyme A
DG(18:0/14:0/0:0) + Stearoyl-CoA => TG(18:0/14:0/18:0)[iso3] + Coenzyme A
DG(18:0/14:0/0:0) + cis-Vaccenoyl-CoA => TG(18:0/14:0/18:1(11Z))[iso6] + Coenzyme A
DG(18:0/14:0/0:0) + Oleoyl-CoA => TG(18:0/14:0/18:1(9Z))[iso6] + Coenzyme A
DG(18:0/14:0/0:0) + Linoleoyl-CoA => TG(18:0/14:0/18:2(9Z,12Z))[iso6] + Coenzyme A
DG(18:0/16:0/0:0) + cis-Vaccenoyl-CoA => TG(18:0/16:0/18:1(11Z))[iso6] + Coenzyme A
DG(18:0/16:0/0:0) + α-Linolenoyl-CoA => TG(18:0/16:0/18:3(9Z,12Z,15Z))[iso6] + Coenzyme A
DG(18:0/18:0/0:0) + cis-Vaccenoyl-CoA => TG(18:0/18:0/18:1(11Z))[iso3] + Coenzyme A
DG(18:1(11Z)/14:0/0:0) + cis-Vaccenoyl-CoA => TG(18:1(11Z)/14:0/18:1(11Z))[iso3] + Coenzyme A
DG(18:1(11Z)/14:0/0:0) + Oleoyl-CoA => TG(18:1(11Z)/14:0/18:1(9Z))[iso6] + Coenzyme A
DG(18:1(11Z)/14:0/0:0) + Linoleoyl-CoA => TG(18:1(11Z)/14:0/18:2(9Z,12Z))[iso3] + Coenzyme A
DG(18:1(11Z)/16:0/0:0) + cis-Vaccenoyl-CoA => TG(18:1(11Z)/16:0/18:1(11Z))[iso3] + Coenzyme A
DG(18:1(11Z)/16:0/0:0) + Oleoyl-CoA => TG(18:1(11Z)/16:0/18:1(9Z))[iso6] + Coenzyme A
DG(18:1(11Z)/16:0/0:0) + Linoleoyl-CoA => TG(18:1(11Z)/16:0/18:2(9Z,12Z))[iso3] + Coenzyme A
DG(18:1(11Z)/16:0/0:0) + α-Linolenoyl-CoA => TG(18:1(11Z)/16:0/18:3(9Z,12Z,15Z))[iso6] + Coenzyme A
DG(18:1(11Z)/16:0/0:0) + Arachidonyl-CoA => TG(18:1(11Z)/16:0/20:4(5Z,8Z,11Z,14Z))[iso6] + Coenzyme A
DG(18:1(11Z)/16:1(9Z)/0:0) + cis-Vaccenoyl-CoA => TG(18:1(11Z)/16:1(9Z)/18:1(11Z))[iso3] + Coenzyme A
DG(18:1(11Z)/16:1(9Z)/0:0) + Oleoyl-CoA => TG(18:1(11Z)/16:1(9Z)/18:1(9Z))[iso6] + Coenzyme A
DG(18:1(11Z)/16:1(9Z)/0:0) + Linoleoyl-CoA => TG(18:1(11Z)/16:1(9Z)/18:2(9Z,12Z))[iso6] + Coenzyme A
DG(18:1(11Z)/18:0/0:0) + cis-Vaccenoyl-CoA => TG(18:1(11Z)/18:0/18:1(11Z))[iso3] + Coenzyme A
DG(18:1(11Z)/18:0/0:0) + Oleoyl-CoA => TG(18:1(11Z)/18:0/18:1(9Z))[iso6] + Coenzyme A
DG(18:1(11Z)/18:0/0:0) + Linoleoyl-CoA => TG(18:1(11Z)/18:0/18:2(9Z,12Z))[iso6] + Coenzyme A
DG(18:1(9Z)/14:0/0:0) + Oleoyl-CoA => TG(18:1(9Z)/14:0/18:1(9Z))[iso3] + Coenzyme A
DG(18:1(9Z)/14:0/0:0) + Linoleoyl-CoA => TG(18:1(9Z)/14:0/18:2(9Z,12Z))[iso6] + Coenzyme A
DG(18:1(9Z)/14:0/0:0) + Arachidonyl-CoA => TG(18:1(9Z)/14:0/20:4(5Z,8Z,11Z,14Z))[iso6] + Coenzyme A
DG(18:1(9Z)/16:0/0:0) + α-Linolenoyl-CoA => TG(18:1(9Z)/16:0/18:3(9Z,12Z,15Z))[iso6] + Coenzyme A
DG(18:1(9Z)/16:0/0:0) + Eicosadienoyl-CoA => TG(18:1(9Z)/16:0/20:2(11Z,14Z)) + Coenzyme A
DG(18:1(9Z)/16:0/0:0) + Eicosapentaenoyl-CoA => TG(18:1(9Z)/16:0/20:5(5Z,8Z,11Z,14Z,17Z))[iso6] + Coenzyme A
DG(18:1(9Z)/16:0/0:0) + Clupanodonoyl-CoA => TG(18:1(9Z)/16:0/22:5(7Z,10Z,13Z,16Z,19Z))[iso6] + Coenzyme A
DG(18:1(9Z)/16:0/0:0) + Docosahexaenoyl-CoA => TG(18:1(9Z)/16:0/22:6(4Z,7Z,10Z,13Z,16Z,19Z))[iso6] + Coenzyme A
DG(18:1(9Z)/18:0/0:0) + α-Linolenoyl-CoA => TG(18:1(9Z)/18:0/18:3(9Z,12Z,15Z))[iso6] + Coenzyme A
DG(18:1(9Z)/18:1(11Z)/0:0) + Oleoyl-CoA => TG(18:1(9Z)/18:1(11Z)/18:1(9Z))[iso3] + Coenzyme A
DG(18:1(9Z)/18:1(11Z)/0:0) + Linoleoyl-CoA => TG(18:1(9Z)/18:1(11Z)/18:2(9Z,12Z))[iso6] + Coenzyme A
DG(18:1(9Z)/18:1(9Z)/0:0) + γ-Linolenoyl-CoA => TG(18:1(9Z)/18:1(9Z)/18:3(6Z,9Z,12Z))[iso6] + Coenzyme A
DG(18:1(9Z)/18:1(9Z)/0:0) + α-Linolenoyl-CoA => TG(18:1(9Z)/18:1(9Z)/18:3(9Z,12Z,15Z))[iso3] + Coenzyme A
DG(18:1(9Z)/18:1(9Z)/0:0) + Eicosadienoyl-CoA => TG(18:1(9Z)/18:1(9Z)/20:2(11Z,14Z))[iso3] + Coenzyme A
DG(18:1(9Z)/18:1(9Z)/0:0) + Meadoyl-CoA => TG(18:1(9Z)/18:1(9Z)/20:3(5Z,8Z,11Z))[iso3] + Coenzyme A
DG(18:1(9Z)/18:1(9Z)/0:0) + Dihomo-γ-Linolenoyl-CoA => TG(18:1(9Z)/18:1(9Z)/20:3(8Z,11Z,14Z))[iso3] + Coenzyme A
DG(18:1(9Z)/18:1(9Z)/0:0) + Eicosapentaenoyl-CoA => TG(18:1(9Z)/18:1(9Z)/20:5(5Z,8Z,11Z,14Z,17Z))[iso3] + Coenzyme A
DG(18:1(9Z)/18:1(9Z)/0:0) + Docosahexaenoyl-CoA => TG(18:1(9Z)/18:1(9Z)/22:6(4Z,7Z,10Z,13Z,16Z,19Z))[iso3] + Coenzyme A
DG(18:1(9Z)/18:1(9Z)/0:0) + Erucoyl-CoA => TG(18:1(9Z)/18:1(9Z)/22:1(13Z))[iso3] + Coenzyme A
DG(18:1(9Z)/18:1(9Z)/0:0) + Adrenoyl-CoA => TG(18:1(9Z)/18:1(9Z)/22:4(7Z,10Z,13Z,16Z))[iso3] + Coenzyme A
DG(18:1(9Z)/18:1(9Z)/0:0) + Clupanodonoyl-CoA => TG(18:1(9Z)/18:1(9Z)/22:5(7Z,10Z,13Z,16Z,19Z))[iso3] + Coenzyme A
DG(18:2(9Z,12Z)/16:0/0:0) + Clupanodonoyl-CoA => TG(18:2(9Z,12Z)/16:0/22:5(7Z,10Z,13Z,16Z,19Z))[iso6] + Coenzyme A
DG(18:2(9Z,12Z)/14:0/0:0) + Linoleoyl-CoA => TG(18:2(9Z,12Z)/14:0/18:2(9Z,12Z))[iso3] + Coenzyme A
DG(18:2(9Z,12Z)/14:0/0:0) + α-Linolenoyl-CoA => TG(18:2(9Z,12Z)/14:0/18:3(9Z,12Z,15Z))[iso6] + Coenzyme A
DG(18:2(9Z,12Z)/14:0/0:0) + Arachidonyl-CoA => TG(18:2(9Z,12Z)/14:0/20:4(5Z,8Z,11Z,14Z))[iso6] + Coenzyme A
DG(18:2(9Z,12Z)/16:0/0:0) + α-Linolenoyl-CoA => TG(18:2(9Z,12Z)/16:0/18:3(9Z,12Z,15Z))[iso6] + Coenzyme A
DG(18:2(9Z,12Z)/16:0/0:0) + Eicosadienoyl-CoA => TG(18:2(9Z,12Z)/16:0/20:2(11Z,14Z))[iso6] + Coenzyme A
DG(18:2(9Z,12Z)/16:0/0:0) + Eicosapentaenoyl-CoA => TG(18:2(9Z,12Z)/16:0/20:5(5Z,8Z,11Z,14Z,17Z))[iso6] + Coenzyme A
DG(18:2(9Z,12Z)/16:0/0:0) + Docosahexaenoyl-CoA => TG(18:2(9Z,12Z)/16:0/22:6(4Z,7Z,10Z,13Z,16Z,19Z))[iso6] + Coenzyme A
DG(18:2(9Z,12Z)/18:0/0:0) + α-Linolenoyl-CoA => TG(18:2(9Z,12Z)/18:0/18:3(9Z,12Z,15Z))[iso6] + Coenzyme A
DG(18:2(9Z,12Z)/18:0/0:0) + Docosahexaenoyl-CoA => TG(18:2(9Z,12Z)/18:0/22:6(4Z,7Z,10Z,13Z,16Z,19Z))[iso6] + Coenzyme A
DG(18:2(9Z,12Z)/18:1(11Z)/0:0) + Linoleoyl-CoA => TG(18:2(9Z,12Z)/18:1(11Z)/18:2(9Z,12Z))[iso3] + Coenzyme A
DG(18:2(9Z,12Z)/18:1(11Z)/0:0) + Arachidonyl-CoA => TG(18:2(9Z,12Z)/18:1(11Z)/20:4(5Z,8Z,11Z,14Z))[iso6] + Coenzyme A
DG(18:2(9Z,12Z)/18:1(9Z)/0:0) + γ-Linolenoyl-CoA => TG(18:2(9Z,12Z)/18:1(9Z)/18:3(6Z,9Z,12Z))[iso6] + Coenzyme A
DG(18:2(9Z,12Z)/18:1(9Z)/0:0) + α-Linolenoyl-CoA => TG(18:2(9Z,12Z)/18:1(9Z)/18:3(9Z,12Z,15Z))[iso6] + Coenzyme A
DG(18:2(9Z,12Z)/18:1(9Z)/0:0) + Eicosapentaenoyl-CoA => TG(18:2(9Z,12Z)/18:1(9Z)/20:5(5Z,8Z,11Z,14Z,17Z))[iso6] + Coenzyme A
DG(18:2(9Z,12Z)/18:1(9Z)/0:0) + Eicosadienoyl-CoA => TG(18:2(9Z,12Z)/18:1(9Z)/20:2(11Z,14Z))[iso6] + Coenzyme A
DG(18:2(9Z,12Z)/18:1(9Z)/0:0) + Dihomo-γ-Linolenoyl-CoA => TG(18:2(9Z,12Z)/18:1(9Z)/20:3(8Z,11Z,14Z))[iso6] + Coenzyme A
DG(18:2(9Z,12Z)/18:1(9Z)/0:0) + Adrenoyl-CoA => TG(18:2(9Z,12Z)/18:1(9Z)/22:4(7Z,10Z,13Z,16Z))[iso6] + Coenzyme A
DG(18:2(9Z,12Z)/18:1(9Z)/0:0) + Clupanodonoyl-CoA => TG(18:2(9Z,12Z)/18:1(9Z)/22:5(7Z,10Z,13Z,16Z,19Z))[iso6] + Coenzyme A
DG(18:2(9Z,12Z)/18:1(9Z)/0:0) + Docosahexaenoyl-CoA => TG(18:2(9Z,12Z)/18:1(9Z)/22:6(4Z,7Z,10Z,13Z,16Z,19Z))[iso6] + Coenzyme A
DG(18:2(9Z,12Z)/18:2(9Z,12Z)/0:0) + γ-Linolenoyl-CoA => TG(18:2(9Z,12Z)/18:2(9Z,12Z)/18:3(6Z,9Z,12Z))[iso3] + Coenzyme A
DG(18:2(9Z,12Z)/18:2(9Z,12Z)/0:0) + α-Linolenoyl-CoA => TG(18:2(9Z,12Z)/18:2(9Z,12Z)/18:3(9Z,12Z,15Z))[iso3] + Coenzyme A
DG(18:2(9Z,12Z)/18:2(9Z,12Z)/0:0) + Eicosadienoyl-CoA => TG(18:2(9Z,12Z)/18:2(9Z,12Z)/20:2(11Z,14Z))[iso3] + Coenzyme A
DG(18:2(9Z,12Z)/18:2(9Z,12Z)/0:0) + Dihomo-γ-Linolenoyl-CoA => TG(18:2(9Z,12Z)/18:2(9Z,12Z)/20:3(8Z,11Z,14Z))[iso3] + Coenzyme A
DG(18:2(9Z,12Z)/18:2(9Z,12Z)/0:0) + Eicosapentaenoyl-CoA => TG(18:2(9Z,12Z)/18:2(9Z,12Z)/20:5(5Z,8Z,11Z,14Z,17Z))[iso3] + Coenzyme A
DG(18:2(9Z,12Z)/18:2(9Z,12Z)/0:0) + Adrenoyl-CoA => TG(18:2(9Z,12Z)/18:2(9Z,12Z)/22:4(7Z,10Z,13Z,16Z))[iso3] + Coenzyme A
DG(18:2(9Z,12Z)/18:2(9Z,12Z)/0:0) + Clupanodonoyl-CoA => TG(18:2(9Z,12Z)/18:2(9Z,12Z)/22:5(7Z,10Z,13Z,16Z,19Z))[iso3] + Coenzyme A
DG(18:2(9Z,12Z)/18:2(9Z,12Z)/0:0) + Docosahexaenoyl-CoA => TG(18:2(9Z,12Z)/18:2(9Z,12Z)/22:6(4Z,7Z,10Z,13Z,16Z,19Z))[iso3] + Coenzyme A
DG(18:3(9Z,12Z,15Z)/14:0/0:0) + α-Linolenoyl-CoA => TG(18:3(9Z,12Z,15Z)/14:0/18:3(9Z,12Z,15Z))[iso3] + Coenzyme A
DG(18:3(9Z,12Z,15Z)/14:0/0:0) + Docosahexaenoyl-CoA => TG(18:3(9Z,12Z,15Z)/14:0/22:6(4Z,7Z,10Z,13Z,16Z,19Z))[iso6] + Coenzyme A
DG(18:3(9Z,12Z,15Z)/16:0/0:0) + α-Linolenoyl-CoA => TG(18:3(9Z,12Z,15Z)/16:0/18:3(9Z,12Z,15Z))[iso3] + Coenzyme A
DG(18:3(9Z,12Z,15Z)/16:0/0:0) + Docosahexaenoyl-CoA => TG(18:3(9Z,12Z,15Z)/16:0/22:6(4Z,7Z,10Z,13Z,16Z,19Z))[iso6] + Coenzyme A
DG(18:3(9Z,12Z,15Z)/18:0/0:0) + α-Linolenoyl-CoA => TG(18:3(9Z,12Z,15Z)/18:0/18:3(9Z,12Z,15Z))[iso3] + Coenzyme A
DG(18:3(9Z,12Z,15Z)/18:1(11Z)/0:0) + α-Linolenoyl-CoA => TG(18:3(9Z,12Z,15Z)/18:1(11Z)/18:3(9Z,12Z,15Z))[iso3] + Coenzyme A
DG(18:3(9Z,12Z,15Z)/18:1(9Z)/0:0) + α-Linolenoyl-CoA => TG(18:3(9Z,12Z,15Z)/18:1(9Z)/18:3(9Z,12Z,15Z))[iso3] + Coenzyme A
DG(18:3(9Z,12Z,15Z)/18:1(9Z)/0:0) + Eicosapentaenoyl-CoA => TG(18:3(9Z,12Z,15Z)/18:1(9Z)/20:5(5Z,8Z,11Z,14Z,17Z))[iso6] + Coenzyme A
DG(18:3(9Z,12Z,15Z)/18:1(9Z)/0:0) + Clupanodonoyl-CoA => TG(18:3(9Z,12Z,15Z)/18:1(9Z)/22:5(7Z,10Z,13Z,16Z,19Z))[iso6] + Coenzyme A
DG(18:3(9Z,12Z,15Z)/18:1(9Z)/0:0) + Docosahexaenoyl-CoA => TG(18:3(9Z,12Z,15Z)/18:1(9Z)/22:6(4Z,7Z,10Z,13Z,16Z,19Z))[iso6] + Coenzyme A
DG(18:3(9Z,12Z,15Z)/18:2(9Z,12Z)/0:0) + α-Linolenoyl-CoA => TG(18:3(9Z,12Z,15Z)/18:2(9Z,12Z)/18:3(9Z,12Z,15Z))[iso3] + Coenzyme A
DG(18:3(9Z,12Z,15Z)/18:2(9Z,12Z)/0:0) + Eicosapentaenoyl-CoA => TG(18:3(9Z,12Z,15Z)/18:2(9Z,12Z)/20:5(5Z,8Z,11Z,14Z,17Z))[iso6] + Coenzyme A
DG(18:3(9Z,12Z,15Z)/18:2(9Z,12Z)/0:0) + Clupanodonoyl-CoA => TG(18:3(9Z,12Z,15Z)/18:2(9Z,12Z)/22:5(7Z,10Z,13Z,16Z,19Z))[iso6] + Coenzyme A
DG(18:3(9Z,12Z,15Z)/18:2(9Z,12Z)/0:0) + Docosahexaenoyl-CoA => TG(18:3(9Z,12Z,15Z)/18:2(9Z,12Z)/22:6(4Z,7Z,10Z,13Z,16Z,19Z))[iso6] + Coenzyme A
DG(18:3(9Z,12Z,15Z)/18:3(9Z,12Z,15Z)/0:0) + Clupanodonoyl-CoA => TG(18:3(9Z,12Z,15Z)/18:3(9Z,12Z,15Z)/22:5(7Z,10Z,13Z,16Z,19Z))[iso3] + Coenzyme A
DG(18:3(9Z,12Z,15Z)/18:3(9Z,12Z,15Z)/0:0) + Docosahexaenoyl-CoA => TG(18:3(9Z,12Z,15Z)/18:3(9Z,12Z,15Z)/22:6(4Z,7Z,10Z,13Z,16Z,19Z))[iso3] + Coenzyme A
DG(18:3(9Z,12Z,15Z)/20:4(5Z,8Z,11Z,14Z)/0:0) + α-Linolenoyl-CoA => TG(18:3(9Z,12Z,15Z)/20:4(5Z,8Z,11Z,14Z)/18:3(9Z,12Z,15Z))[iso3] + Coenzyme A
DG(18:3(9Z,12Z,15Z)/20:4(5Z,8Z,11Z,14Z)/0:0) + Eicosapentaenoyl-CoA => TG(18:3(9Z,12Z,15Z)/20:4(5Z,8Z,11Z,14Z)/20:5(5Z,8Z,11Z,14Z,17Z))[iso6] + Coenzyme A
DG(18:3(9Z,12Z,15Z)/20:4(5Z,8Z,11Z,14Z)/0:0) + Clupanodonoyl-CoA => TG(18:3(9Z,12Z,15Z)/20:4(5Z,8Z,11Z,14Z)/22:5(7Z,10Z,13Z,16Z,19Z))[iso6] + Coenzyme A
DG(18:3(9Z,12Z,15Z)/20:4(5Z,8Z,11Z,14Z)/0:0) + Docosahexaenoyl-CoA => TG(18:3(9Z,12Z,15Z)/20:4(5Z,8Z,11Z,14Z)/22:6(4Z,7Z,10Z,13Z,16Z,19Z))[iso6] + Coenzyme A
DG(20:4(5Z,8Z,11Z,14Z)/14:0/0:0) + α-Linolenoyl-CoA => TG(20:4(5Z,8Z,11Z,14Z)/14:0/18:3(9Z,12Z,15Z))[iso6] + Coenzyme A
DG(20:4(5Z,8Z,11Z,14Z)/14:0/0:0) + Arachidonyl-CoA => TG(20:4(5Z,8Z,11Z,14Z)/14:0/20:4(5Z,8Z,11Z,14Z))[iso3] + Coenzyme A
DG(20:4(5Z,8Z,11Z,14Z)/16:0/0:0) + α-Linolenoyl-CoA => TG(20:4(5Z,8Z,11Z,14Z)/16:0/18:3(9Z,12Z,15Z))[iso6] + Coenzyme A
DG(20:4(5Z,8Z,11Z,14Z)/16:0/0:0) + Docosahexaenoyl-CoA => TG(20:4(5Z,8Z,11Z,14Z)/16:0/22:6(4Z,7Z,10Z,13Z,16Z,19Z))[iso6] + Coenzyme A
DG(20:4(5Z,8Z,11Z,14Z)/18:0/0:0) + α-Linolenoyl-CoA => TG(20:4(5Z,8Z,11Z,14Z)/18:0/18:3(9Z,12Z,15Z))[iso6] + Coenzyme A
DG(20:4(5Z,8Z,11Z,14Z)/18:1(11Z)/0:0) + Arachidonyl-CoA => TG(20:4(5Z,8Z,11Z,14Z)/18:1(11Z)/20:4(5Z,8Z,11Z,14Z))[iso3] + Coenzyme A
DG(20:4(5Z,8Z,11Z,14Z)/18:1(9Z)/0:0) + α-Linolenoyl-CoA => TG(20:4(5Z,8Z,11Z,14Z)/18:1(9Z)/18:3(9Z,12Z,15Z))[iso6] + Coenzyme A
DG(20:4(5Z,8Z,11Z,14Z)/18:1(9Z)/0:0) + Eicosapentaenoyl-CoA => TG(20:4(5Z,8Z,11Z,14Z)/18:1(9Z)/20:5(5Z,8Z,11Z,14Z,17Z))[iso3] + Coenzyme A
DG(20:4(5Z,8Z,11Z,14Z)/18:1(9Z)/0:0) + Clupanodonoyl-CoA => TG(20:4(5Z,8Z,11Z,14Z)/18:1(9Z)/22:5(7Z,10Z,13Z,16Z,19Z))[iso6] + Coenzyme A